Cell Envelope Biosynthesis in Bacteroides fragilis 638R
Subsystem of Bacteroides fragilis 638R (cgj-tang/MAMBO_MCMC_run), a genome-scale metabolic model of Bacteroides fragilis 638R. It holds 53 reactions and 57 genes.
The model file names no subsystems; reactions are grouped by the subsystem or pathway that their identifiers have in BiGG, VMH, KEGG or MetaCyc, so a group may be only a fragment of its pathway.

- Acetoacetyl-ACP + proton + Nicotinamide adenine dinucleotide phosphate - reduced <-> (3R)-3-Hydroxyacyl-[acyl-carrier protein] + Nicotinamide adenine dinucleotide phosphate in the cytosol. 3-oxoacyl-[acyl-carrier-protein] reductase (n-C4:0) (EC 1.1.1.100), encoded by 862962.26.peg.4139 [g9] or 862962.26.peg.3470 [g10] or 862962.26.peg.1467 [g11] or 862962.26.peg.1570 [g12] or 862962.26.peg.2240 [g13].
- (3R)-3-Hydroxyacyl-[acyl-carrier protein] -> But-2-enoyl-[acyl-carrier protein] + Water in the cytosol. 3-hydroxyacyl-[acyl-carrier-protein] dehydratase (n-C4:0) (EC 4.2.1.59), encoded by 862962.26.peg.906 [g7].
- But-2-enoyl-[acyl-carrier protein] + proton + Nicotinamide adenine dinucleotide - reduced -> Butyryl-ACP (n-C4:0ACP) + Nicotinamide adenine dinucleotide in the cytosol. enoyl-[acyl-carrier-protein] reductase (NADH) (n-C4:0) (EC 1.3.1.9), encoded by 862962.26.peg.973 [g261].
- Butyryl-ACP (n-C4:0ACP) + proton + Malonyl-[acyl-carrier protein] -> 3-Oxohexanoyl-[acyl-carrier protein] + acyl carrier protein + carbon dioxide in the cytosol. 3-oxoacyl-[acyl-carrier-protein] synthase (n-C6:0) (EC 2.3.1.41), encoded by (862962.26.peg.4108 [g14] or 862962.26.peg.1468 [g15] or 862962.26.peg.3169 [g16]) and 862962.26.peg.168 [g17].
- 3-Oxohexanoyl-[acyl-carrier protein] + proton + Nicotinamide adenine dinucleotide phosphate - reduced <-> (R)-3-Hydroxyhexanoyl-[acyl-carrier protein] + Nicotinamide adenine dinucleotide phosphate in the cytosol. 3-oxoacyl-[acyl-carrier-protein] reductase (n-C6:0) (EC 1.1.1.100), encoded by 862962.26.peg.4139 [g9] or 862962.26.peg.3470 [g10] or 862962.26.peg.1467 [g11] or 862962.26.peg.1570 [g12] or 862962.26.peg.2240 [g13].
- (R)-3-Hydroxyhexanoyl-[acyl-carrier protein] -> Water + trans-Hex-2-enoyl-[acyl-carrier protein] in the cytosol. 3-hydroxyacyl-[acyl-carrier-protein] dehydratase (n-C6:0) (EC 4.2.1.59), encoded by 862962.26.peg.906 [g7].
- proton + Nicotinamide adenine dinucleotide - reduced + trans-Hex-2-enoyl-[acyl-carrier protein] -> Hexanoyl-ACP (n-C6:0ACP) + Nicotinamide adenine dinucleotide in the cytosol. enoyl-[acyl-carrier-protein] reductase (NADH) (n-C6:0) (EC 1.3.1.9), encoded by 862962.26.peg.973 [g261].
- proton + Hexanoyl-ACP (n-C6:0ACP) + Malonyl-[acyl-carrier protein] -> 3-Oxooctanoyl-[acyl-carrier protein] + acyl carrier protein + carbon dioxide in the cytosol. 3-oxoacyl-[acyl-carrier-protein] synthase (n-C8:0) (EC 2.3.1.41), encoded by (862962.26.peg.4108 [g14] or 862962.26.peg.1468 [g15] or 862962.26.peg.3169 [g16]) and 862962.26.peg.168 [g17].
- 3-Oxooctanoyl-[acyl-carrier protein] + proton + Nicotinamide adenine dinucleotide phosphate - reduced <-> (R)-3-Hydroxyoctanoyl-[acyl-carrier protein] + Nicotinamide adenine dinucleotide phosphate in the cytosol. 3-oxoacyl-[acyl-carrier-protein] reductase (n-C8:0) (EC 1.1.1.100), encoded by 862962.26.peg.4139 [g9] or 862962.26.peg.3470 [g10] or 862962.26.peg.1467 [g11] or 862962.26.peg.1570 [g12] or 862962.26.peg.2240 [g13].
- (R)-3-Hydroxyoctanoyl-[acyl-carrier protein] -> Water + trans-Oct-2-enoyl-[acyl-carrier protein] in the cytosol. 3-hydroxyacyl-[acyl-carrier-protein] dehydratase (n-C8:0) (EC 4.2.1.59), encoded by 862962.26.peg.906 [g7].
- proton + Nicotinamide adenine dinucleotide - reduced + trans-Oct-2-enoyl-[acyl-carrier protein] -> Nicotinamide adenine dinucleotide + Octanoyl-ACP (n-C8:0ACP) in the cytosol. enoyl-[acyl-carrier-protein] reductase (NADH) (n-C8:0) (EC 1.3.1.9), encoded by 862962.26.peg.973 [g261].
- proton + Malonyl-[acyl-carrier protein] + Octanoyl-ACP (n-C8:0ACP) -> 3-Oxodecanoyl-[acyl-carrier protein] + acyl carrier protein + carbon dioxide in the cytosol. 3-oxoacyl-[acyl-carrier-protein] synthase (n-C10:0) (EC 2.3.1.41), encoded by (862962.26.peg.4108 [g14] or 862962.26.peg.1468 [g15] or 862962.26.peg.3169 [g16]) and 862962.26.peg.168 [g17].
- 3-Oxodecanoyl-[acyl-carrier protein] + proton + Nicotinamide adenine dinucleotide phosphate - reduced <-> (R)-3-Hydroxydecanoyl-[acyl-carrier protein] + Nicotinamide adenine dinucleotide phosphate in the cytosol. 3-oxoacyl-[acyl-carrier-protein] reductase (n-C10:0) (EC 1.1.1.100), encoded by 862962.26.peg.4139 [g9] or 862962.26.peg.3470 [g10] or 862962.26.peg.1467 [g11] or 862962.26.peg.1570 [g12] or 862962.26.peg.2240 [g13].
- (R)-3-Hydroxydecanoyl-[acyl-carrier protein] -> Water + trans-Dec-2-enoyl-[acyl-carrier protein] in the cytosol. 3-hydroxyacyl-[acyl-carrier-protein] dehydratase (n-C10:0) (EC 4.2.1.59), encoded by 862962.26.peg.906 [g7].
- proton + Nicotinamide adenine dinucleotide - reduced + trans-Dec-2-enoyl-[acyl-carrier protein] -> Decanoyl-ACP (n-C10:0ACP) + Nicotinamide adenine dinucleotide in the cytosol. enoyl-[acyl-carrier-protein] reductase (NADH) (n-C10:0) (EC 1.3.1.9), encoded by 862962.26.peg.973 [g261].
- Decanoyl-ACP (n-C10:0ACP) + proton + Malonyl-[acyl-carrier protein] -> 3-Oxododecanoyl-[acyl-carrier protein] + acyl carrier protein + carbon dioxide in the cytosol. 3-oxoacyl-[acyl-carrier-protein] synthase (n-C12:0) (EC 2.3.1.41), encoded by (862962.26.peg.4108 [g14] or 862962.26.peg.1468 [g15] or 862962.26.peg.3169 [g16]) and 862962.26.peg.168 [g17].
- 3-Oxododecanoyl-[acyl-carrier protein] + proton + Nicotinamide adenine dinucleotide phosphate - reduced <-> (R)-3-Hydroxydodecanoyl-[acyl-carrier protein] + Nicotinamide adenine dinucleotide phosphate in the cytosol. 3-oxoacyl-[acyl-carrier-protein] reductase (n-C12:0) (EC 1.1.1.100), encoded by 862962.26.peg.4139 [g9] or 862962.26.peg.3470 [g10] or 862962.26.peg.1467 [g11] or 862962.26.peg.1570 [g12] or 862962.26.peg.2240 [g13].
- (R)-3-Hydroxydodecanoyl-[acyl-carrier protein] -> Water + trans-Dodec-2-enoyl-[acyl-carrier protein] in the cytosol. 3-hydroxyacyl-[acyl-carrier-protein] dehydratase (n-C12:0) (EC 4.2.1.59), encoded by 862962.26.peg.906 [g7].
- proton + Nicotinamide adenine dinucleotide - reduced + trans-Dodec-2-enoyl-[acyl-carrier protein] -> Dodecanoyl-ACP (n-C12:0ACP) + Nicotinamide adenine dinucleotide in the cytosol. enoyl-[acyl-carrier-protein] reductase (NADH) (n-C12:0) (EC 1.3.1.9), encoded by 862962.26.peg.973 [g261].
- Dodecanoyl-ACP (n-C12:0ACP) + proton + Malonyl-[acyl-carrier protein] -> 3-Oxotetradecanoyl-[acyl-carrier protein] + acyl carrier protein + carbon dioxide in the cytosol. 3-oxoacyl-[acyl-carrier-protein] synthase (n-C14:0) (EC 2.3.1.41), encoded by (862962.26.peg.4108 [g14] or 862962.26.peg.1468 [g15] or 862962.26.peg.3169 [g16]) and 862962.26.peg.168 [g17].
- 3-Oxotetradecanoyl-[acyl-carrier protein] + proton + Nicotinamide adenine dinucleotide phosphate - reduced <-> (R)-3-Hydroxytetradecanoyl-[acyl-carrier protein] + Nicotinamide adenine dinucleotide phosphate in the cytosol. 3-oxoacyl-[acyl-carrier-protein] reductase (n-C14:0) (EC 1.1.1.100), encoded by 862962.26.peg.4139 [g9] or 862962.26.peg.3470 [g10] or 862962.26.peg.1467 [g11] or 862962.26.peg.1570 [g12] or 862962.26.peg.2240 [g13].
- (R)-3-Hydroxytetradecanoyl-[acyl-carrier protein] -> Water + trans-Tetradec-2-enoyl-[acyl-carrier protein] in the cytosol. 3-hydroxyacyl-[acyl-carrier-protein] dehydratase (n-C14:0) (EC 4.2.1.59), encoded by 862962.26.peg.906 [g7].
- proton + Nicotinamide adenine dinucleotide - reduced + trans-Tetradec-2-enoyl-[acyl-carrier protein] -> Myristoyl-ACP (n-C14:0ACP) + Nicotinamide adenine dinucleotide in the cytosol. enoyl-[acyl-carrier-protein] reductase (NADH) (n-C14:0) (EC 1.3.1.9), encoded by 862962.26.peg.973 [g261].
- proton + Malonyl-[acyl-carrier protein] + Myristoyl-ACP (n-C14:0ACP) -> 3-Oxohexadecanoyl-[acyl-carrier protein] + acyl carrier protein + carbon dioxide in the cytosol. 3-oxoacyl-[acyl-carrier-protein] synthase (n-C16:0) (EC 2.3.1.41), encoded by (862962.26.peg.4108 [g14] or 862962.26.peg.1468 [g15] or 862962.26.peg.3169 [g16]) and 862962.26.peg.168 [g17].
- 3-Oxohexadecanoyl-[acyl-carrier protein] + proton + Nicotinamide adenine dinucleotide phosphate - reduced <-> R-3-hydroxypalmitoyl-[acyl-carrier protein] + Nicotinamide adenine dinucleotide phosphate in the cytosol. 3-oxoacyl-[acyl-carrier-protein] reductase (n-C16:0) (EC 1.1.1.100), encoded by 862962.26.peg.4139 [g9] or 862962.26.peg.3470 [g10] or 862962.26.peg.1467 [g11] or 862962.26.peg.1570 [g12] or 862962.26.peg.2240 [g13].
- R-3-hydroxypalmitoyl-[acyl-carrier protein] -> Water + trans-Hexadec-2-enoyl-[acyl-carrier protein] in the cytosol. 3-hydroxyacyl-[acyl-carrier-protein] dehydratase (n-C16:0) (EC 4.2.1.59), encoded by 862962.26.peg.906 [g7].
- proton + Nicotinamide adenine dinucleotide - reduced + trans-Hexadec-2-enoyl-[acyl-carrier protein] -> Nicotinamide adenine dinucleotide + Palmitoyl-ACP (n-C16:0ACP) in the cytosol. enoyl-[acyl-carrier-protein] reductase (NADH) (n-C16:0) (EC 1.3.1.9), encoded by 862962.26.peg.973 [g261].
- proton + Malonyl-[acyl-carrier protein] + Palmitoyl-ACP (n-C16:0ACP) -> 3-Oxooctadecanoyl-[acyl-carrier protein] + acyl carrier protein + carbon dioxide in the cytosol. 3-oxoacyl-[acyl-carrier-protein] synthase (n-C18:0) (EC 2.3.1.41), encoded by (862962.26.peg.4108 [g14] or 862962.26.peg.1468 [g15] or 862962.26.peg.3169 [g16]) and 862962.26.peg.168 [g17].
- 3-Oxooctadecanoyl-[acyl-carrier protein] + proton + Nicotinamide adenine dinucleotide phosphate - reduced <-> (R)-3-Hydroxyoctadecanoyl-[acyl-carrier protein] + Nicotinamide adenine dinucleotide phosphate in the cytosol. 3-oxoacyl-[acyl-carrier-protein] reductase (n-C18:0) (EC 1.1.1.100), encoded by 862962.26.peg.4139 [g9] or 862962.26.peg.3470 [g10] or 862962.26.peg.1467 [g11] or 862962.26.peg.1570 [g12] or 862962.26.peg.2240 [g13].
- (R)-3-Hydroxyoctadecanoyl-[acyl-carrier protein] -> Water + trans-octadec-2-enoyl-[acyl-carrier protein] in the cytosol. 3-hydroxyacyl-[acyl-carrier-protein] dehydratase (n-C18:0) (EC 4.2.1.59), encoded by 862962.26.peg.906 [g7].
- proton + Nicotinamide adenine dinucleotide - reduced + trans-octadec-2-enoyl-[acyl-carrier protein] -> Nicotinamide adenine dinucleotide + Octadecanoyl-ACP (n-C18:0ACP) in the cytosol. enoyl-[acyl-carrier-protein] reductase (NADH) (n-C18:0) (EC 1.3.1.9), encoded by 862962.26.peg.973 [g261].
- acyl carrier protein + ATP + laurate -> AMP + Dodecanoyl-ACP (n-C12:0ACP) + Diphosphate in the cytosol. acyl-[acyl-carrier-protein] synthetase  (n-C12:0) (EC 6.2.1.20), no gene assigned.
- Acetyl-CoA + D-Glucosamine 1-phosphate -> N-Acetyl-D-glucosamine 1-phosphate + Coenzyme A + proton in the cytosol. glucosamine-1-phosphate N-acetyltransferase (EC 2.3.1.157), encoded by 862962.26.peg.2768 [g289].
- N-Acetyl-D-glucosamine 1-phosphate + proton + UTP -> Diphosphate + UDP-N-acetyl-alpha-D-glucosamine(2-) in the cytosol. UDP-N-acetylglucosamine diphosphorylase (EC 2.7.7.23), encoded by 862962.26.peg.2768 [g289].
- UDP-N-acetyl-alpha-D-glucosamine(2-) + Undecaprenyl phosphate -> UMP + Undecaprenyl diphospho N-acetyl-glucosamine in the cytosol. UDP-N-acetylglucosamine:undecaprenylphosphate N-acetylglucosamine -1-phosphate transferase (EC 2.7.8.33), encoded by 862962.26.peg.3906 [g37] or 862962.26.peg.3625 [g38] or 862962.26.peg.3873 [g39] or 862962.26.peg.2658 [g40] or 862962.26.peg.1578 [g41] or 862962.26.peg.1904 [g42].
- UDP-N-acetyl-alpha-D-glucosamine(2-) <-> UDP-N-acetyl-D-mannosamine in the cytosol. UDP-N-acetylglucosamine 2-epimerase (EC 5.1.3.14), encoded by 862962.26.peg.1107 [g651] or 862962.26.peg.1900 [g652] or 862962.26.peg.3911 [g653] or 862962.26.peg.4670 [g654] or 862962.26.peg.1944 [g655] or 862962.26.peg.1446 [g656] or 862962.26.peg.1100 [g657].
- UDP-N-acetyl-alpha-D-glucosamine(2-) + Undecaprenyl-diphospho-N-acetylmuramoyl-L-alanyl-D-glutamyl-meso-2,6-diaminopimeloyl-D-alanyl-D-alanine -> proton + Undecaprenyl-diphospho-N-acetylmuramoyl-(N-acetylglucosamine)-L-ala-D-glu-meso-2,6-diaminopimeloyl-D-ala-D-ala + UDP in the cytosol. UDP-N-acetylglucosamine-N-acetylmuramyl-(pentapeptide)pyrophosphoryl-undecaprenol N-acetylglucosamine transferase (EC 2.4.1.227), encoded by 862962.26.peg.308 [g671].
- dTTP + D-Glucose 1-phosphate + proton -> dTDP-glucose(2-) + Diphosphate in the cytosol. glucose-1-phosphate thymidylyltransferase (EC 2.7.7.24), encoded by 862962.26.peg.1555 [g293] or 862962.26.peg.1094 [g294] or 862962.26.peg.1464 [g295] or 862962.26.peg.1885 [g296] or 862962.26.peg.3612 [g297] or 862962.26.peg.3670 [g298].
- dTDP-glucose(2-) -> dTDP-4-dehydro-6-deoxy-alpha-D-glucose(2-) + Water in the cytosol. dTDPglucose 4,6-dehydratase (EC 4.2.1.46), encoded by 862962.26.peg.3621 [g614] or 862962.26.peg.2289 [g615] or 862962.26.peg.806 [g616] or 862962.26.peg.3669 [g617] or 862962.26.peg.3620 [g618] or 862962.26.peg.3414 [g619].
- dTDP-4-dehydro-6-deoxy-alpha-D-glucose(2-) + L-glutamate(1-) -> 2-Oxoglutarate + dTDP-4-amino-4,6-dideoxy-D-galactose in the cytosol. dTDP-4-amino-4,6-dideoxy-D-glucose transaminase (EC 2.6.1.59), encoded by 862962.26.peg.1103 [g605].
- dTDP-4-dehydro-6-deoxy-alpha-D-glucose(2-) -> dTDP-4-dehydro-6-deoxy-L-mannose(2-) in the cytosol. dTDP-4-dehydrorhamnose 3,5-epimerase (EC 5.1.3.13), encoded by 862962.26.peg.3611 [g606] or 862962.26.peg.1560 [g607] or 862962.26.peg.807 [g608] or 862962.26.peg.2452 [g609].
- D-Fructose 6-phosphate + L-glutamine -> D-Glucosamine 6-phosphate + L-glutamate(1-) in the cytosol. glutamine-fructose-6-phosphate transaminase (EC 2.6.1.16), encoded by 862962.26.peg.2729 [g323].
- D-Glucosamine 1-phosphate <-> D-Glucosamine 6-phosphate in the cytosol. phosphoglucosamine mutase (EC 5.4.2.10), encoded by 862962.26.peg.3892 [g523].
- D-Glutamate <-> L-glutamate(1-) in the cytosol. glutamate racemase (EC 5.1.1.3), encoded by 862962.26.peg.525 [g340].
- GDP + proton + D-Mannose 1-phosphate -> GDP-alpha-D-mannose(2-) + hydrogenphosphate in the cytosol. mannose-1-phosphate guanylyltransferase (GDP) (EC 2.7.7.22), encoded by 862962.26.peg.4392 [g435] or 862962.26.peg.2911 [g436].
- Water + 1D-myo-inositol 1-phosphate(2-) -> myo-inositol + hydrogenphosphate in the cytosol. myo-inositol 1-phosphatase (EC 3.1.3.25), encoded by 862962.26.peg.4460 [g450].
- proton + Nicotinamide adenine dinucleotide phosphate - reduced + UDP-N-acetyl-3-O-(1-carboxyvinyl)-D-glucosamine -> Nicotinamide adenine dinucleotide phosphate + UDP-N-acetylmuramate in the cytosol. UDP-N-acetylenolpyruvoylglucosamine reductase (EC 1.1.1.158), encoded by 862962.26.peg.2959 [g674].
- L-alanine + ATP + UDP-N-acetylmuramate -> ADP + proton + hydrogenphosphate + UDP-N-acetylmuramoyl-L-alanine in the cytosol. UDP-N-acetylmuramoyl-L-alanine synthetase (EC 6.3.2.8), encoded by 862962.26.peg.307 [g673].
- ATP + D-Glutamate + UDP-N-acetylmuramoyl-L-alanine -> ADP + proton + hydrogenphosphate + UDP-N-acetylmuramoyl-L-alanyl-D-glutamate in the cytosol. UDP-N-acetylmuramoyl-L-alanyl-D-glutamate synthetase (EC 6.3.2.9), encoded by 862962.26.peg.310 [g672].
- meso-2,6-Diaminoheptanedioate + ATP + UDP-N-acetylmuramoyl-L-alanyl-D-glutamate -> ADP + proton + hydrogenphosphate + UDP-N-acetylmuramoyl-L-alanyl-D-gamma-glutamyl-meso-2,6-diaminopimelate in the cytosol. UDP-N-acetylmuramoyl-L-alanyl-D-glutamyl-meso-2,6-diaminopimelate synthetase (EC 6.3.2.13), encoded by 862962.26.peg.312 [g649].
- D-Alanyl-D-alanine + ATP + UDP-N-acetylmuramoyl-L-alanyl-D-gamma-glutamyl-meso-2,6-diaminopimelate -> ADP + proton + hydrogenphosphate + UDP-N-acetylmuramoyl-L-alanyl-D-glutamyl-meso-2,6-diaminopimeloyl-D-alanyl-D-alanine in the cytosol. UDP-N-acetylmuramoyl-L-alanyl-D-glutamyl-meso-2,6-diaminopimeloyl-D-alanyl-D-alanine synthetase (EC 6.3.2.15), encoded by 862962.26.peg.465 [g684] or 862962.26.peg.893 [g111].
- Undecaprenyl phosphate + UDP-N-acetylmuramoyl-L-alanyl-D-glutamyl-meso-2,6-diaminopimeloyl-D-alanyl-D-alanine -> Undecaprenyl-diphospho-N-acetylmuramoyl-L-alanyl-D-glutamyl-meso-2,6-diaminopimeloyl-D-alanyl-D-alanine + UMP in the cytosol. phospho-N-acetylmuramoyl-pentapeptide-transferase (meso-2,6-diaminopimelate) (EC 2.7.8.13), encoded by 862962.26.peg.311 [g509].
- Water + Undecaprenyl diphosphate -> proton + hydrogenphosphate + Undecaprenyl phosphate in the cytosol. undecaprenyl-diphosphatase (EC 3.6.1.27), encoded by 862962.26.peg.53 [g675].

Genes: 862962.26.peg.906, 862962.26.peg.4139, 862962.26.peg.3470, 862962.26.peg.1467, 862962.26.peg.1570, 862962.26.peg.2240, 862962.26.peg.4108, 862962.26.peg.1468, 862962.26.peg.3169, 862962.26.peg.168, 862962.26.peg.3906, 862962.26.peg.3625, 862962.26.peg.3873, 862962.26.peg.2658, 862962.26.peg.1578, 862962.26.peg.1904, 862962.26.peg.973, 862962.26.peg.2768, 862962.26.peg.1555, 862962.26.peg.1094, 862962.26.peg.1464, 862962.26.peg.1885, 862962.26.peg.3612, 862962.26.peg.3670, 862962.26.peg.2729, 862962.26.peg.525, 862962.26.peg.4392, 862962.26.peg.2911, 862962.26.peg.4460, 862962.26.peg.311, 862962.26.peg.3892, 862962.26.peg.1103, 862962.26.peg.3611, 862962.26.peg.1560, 862962.26.peg.807, 862962.26.peg.2452, 862962.26.peg.3621, 862962.26.peg.2289, 862962.26.peg.806, 862962.26.peg.3669, 862962.26.peg.3620, 862962.26.peg.3414, 862962.26.peg.312, 862962.26.peg.1107, 862962.26.peg.1900, 862962.26.peg.3911, 862962.26.peg.4670, 862962.26.peg.1944, 862962.26.peg.1446, 862962.26.peg.1100, 862962.26.peg.308, 862962.26.peg.310, 862962.26.peg.307, 862962.26.peg.2959, 862962.26.peg.53, 862962.26.peg.465, 862962.26.peg.893